Methylobacterium_SEED_model (roschlec/phdproject): Peptidoglycan biosynthesis
Organism: Methylobacterium radiotolerans
7 reactions and 6 genes.
The model file names no subsystems; reactions are grouped by the subsystem or pathway that their identifiers have in BiGG, VMH, KEGG or MetaCyc, so a group may be only a fragment of its pathway.

1. UDP N acetylmuramoyl L alanyl D glutamate L lysine gamma ligase ADP forming, EC 6.3.2.7
   ATP + L-Lysine + UDP-N-acetylmuramoyl-L-alanyl-D-glutamate ⇌ ADP + Phosphate + H+ + UDP-N-acetylmuramoyl-L-alanyl-D-glutamyl-L-lysine  (cytosol_0)
   Genes: fig|6666666.295457.peg.5242

2. Undecaprenyl-diphosphate phosphohydrolase, EC 3.6.1.27
   H2O + Bactoprenyl diphosphate → Phosphate + 2 H+ + Undecaprenylphosphate  (cytosol_0)
   Genes: fig|6666666.295457.peg.3078

3. UDPMurAcoyl L Ala D gamma Glu L Lys D Ala D Ala undecaprenyl phosphate phospho N acetylmuramoyl pentapeptide transferase, EC 2.7.8.13
   Undecaprenylphosphate + UDPMurAc(oyl-L-Ala-D-gamma-Glu-L-Lys-D-Ala-D-Ala) ⇌ UMP + MurAc(oyl-L-Ala-D-gamma-Glu-L-Lys-D-Ala-D-Ala)-diphospho- undecaprenol  (cytosol_0)
   Genes: fig|6666666.295457.peg.2321

4. UDP N acetylmuramoyl L alanyl gamma D glutamyl meso 2 6 diaminopimeloyl D alanyl D alanine undecaprenyl phosphate phospho N acetylmuramoyl pentapeptide transferase, EC 2.7.8.13
   Undecaprenylphosphate + UDP-N-acetylmuramoyl-L-alanyl-D-glutamyl-6-carboxy-L-lysyl-D-alanyl- D-alanine ⇌ UMP + Undecaprenyl-diphospho-N-acetylmuramoyl-L-alanyl-D-glutamyl-meso-2-6-diaminopimeloyl-D-alanyl-D-alanine  (cytosol_0)
   Genes: fig|6666666.295457.peg.2321

5. UDP N acetyl D glucosamine undecaprenyl diphospho N acetylmuramoyl L alanyl gamma D glutamyl meso 2 6 diaminopimeloyl D alanyl D alanine 4 beta N acetylglucosaminlytransferase, EC 2.4.1.227
   UDP-N-acetylglucosamine + Undecaprenyl-diphospho-N-acetylmuramoyl-L-alanyl-D-glutamyl-meso-2-6-diaminopimeloyl-D-alanyl-D-alanine ⇌ UDP + Undecaprenyl-diphospho-N-acetylmuramoyl--N-acetylglucosamine-L-ala-D-glu-meso-2-6-diaminopimeloyl-D-ala-D-ala  (cytosol_0)
   Genes: fig|6666666.295457.peg.2317

6. UDP N acetyl D glucosamine N acetyl alpha D muramyloyl L Ala gamma D Glu L Lys D Ala D Ala diphosphoundecaprenol 4 beta N acetylglucosaminlytransferase, EC 2.4.1.227
   UDP-N-acetylglucosamine + MurAc(oyl-L-Ala-D-gamma-Glu-L-Lys-D-Ala-D-Ala)-diphospho- undecaprenol ⇌ UDP + Undecaprenyl-diphospho-N-acetylmuramoyl-(N-acetylglucosamine)-L-alanyl-gamma-D-glutamyl-L-lysyl-D-alanyl-D-alanine  (cytosol_0)
   Genes: fig|6666666.295457.peg.2317

7. Undecaprenyl diphospho N acetylmuramoyl N acetylglucosamine L alanyl gamma D glutamyl L lysyl D alanyl D alanine ammonia ligase ADP forming, EC 6.3.5.-
   ATP + NH3 + Undecaprenyl-diphospho-N-acetylmuramoyl-(N-acetylglucosamine)-L-alanyl-gamma-D-glutamyl-L-lysyl-D-alanyl-D-alanine → ADP + Phosphate + H+ + Undecaprenyl-diphospho-N-acetylmuramoyl-(N-acetylglucosamine)-L-alanyl-D-isoglutaminyl-L-lysyl-D-alanyl-D-alanine  (cytosol_0)
   Genes: fig|6666666.295457.peg.5023 or fig|6666666.295457.peg.4704